Lactobacillus acetotolerans strain UBA4946 (Tjmoutinho/Lactobacillus): Glycolysis / Gluconeogenesis
Organism: Lactobacillus acetotolerans
14 reactions and 23 genes.
The model file names no subsystems; reactions are grouped by the subsystem or pathway that their identifiers have in BiGG, VMH, KEGG or MetaCyc, so a group may be only a fragment of its pathway.

- Oxaloacetate + ITP ⇌ CO2 + Phosphoenolpyruvate + IDP in the cytosol. ITP:oxaloacetate carboxy-lyase (adding ITP; phosphoenolpyruvate-forming) (EC 4.1.1.32), encoded by 1600_._15_._peg_._201.
- ATP + Pyruvate ⇌ ADP + Phosphoenolpyruvate + H+ in the cytosol. ATP:pyruvate 2-O-phosphotransferase (EC 2.7.1.40), encoded by 1600_._15_._peg_._217.
- 2-Phospho-D-glycerate ⇌ H2O + Phosphoenolpyruvate in the cytosol. 2-phospho-D-glycerate hydro-lyase (phosphoenolpyruvate-forming) (EC 4.2.1.11), encoded by 1600_._15_._peg_._558 or 1600_._15_._peg_._559 or 1600_._15_._peg_._944.
- H2O + Salicin-6P → beta-D-Glucose 6-phosphate + Saligenin in the cytosol. Salicin 6-phosphate glucohydrolase (EC 3.2.1.86), encoded by (1600_._15_._peg_._1189 or 1600_._15_._peg_._1358 or 1600_._15_._peg_._1359 or 1600_._15_._peg_._199 or 1600_._15_._peg_._758) or (1600_._15_._peg_._1189 or 1600_._15_._peg_._1358 or 1600_._15_._peg_._1359 or 1600_._15_._peg_._199 or 1600_._15_._peg_._758).
- beta-D-Glucose 6-phosphate ⇌ D-fructose-6-phosphate in the cytosol. beta-D-Glucose 6-phosphate ketol-isomerase (EC 5.3.1.9), encoded by 1600_._15_._peg_._46.
- D-glucose-6-phosphate ⇌ beta-D-Glucose 6-phosphate in the cytosol. alpha-D-Glucose 6-phosphate ketol-isomerase (EC 5.1.3.15, 5.3.1.9), encoded by 1600_._15_._peg_._46.
- NAD + Phosphate + Glyceraldehyde3-phosphate ⇌ NADH + H+ + 1,3-Bisphospho-D-glycerate in the cytosol. D-Glyceraldehyde-3-phosphate:NAD+ oxidoreductase(phosphorylating) (EC 1.2.1.12, 1.2.1.59), encoded by 1600_._15_._peg_._484.
- ATP + 3-Phosphoglycerate ⇌ ADP + 1,3-Bisphospho-D-glycerate in the cytosol. ATP:3-phospho-D-glycerate 1-phosphotransferase (EC 2.7.2.3), encoded by 1600_._15_._peg_._483.
- Oxaloacetate + GTP → CO2 + GDP + Phosphoenolpyruvate in the cytosol. GTP:oxaloacetate carboxy-lyase (adding GTP;phosphoenolpyruvate-forming) (EC 4.1.1.32), encoded by 1600_._15_._peg_._201.
- NAD + L-Lactate ⇌ NADH + Pyruvate + H+ in the cytosol. (S)-Lactate:NAD+ oxidoreductase (EC 1.1.1.27), encoded by (1600_._15_._peg_._1229 or 1600_._15_._peg_._247 or 1600_._15_._peg_._390 or 1600_._15_._peg_._895) or (1600_._15_._peg_._1229 or 1600_._15_._peg_._247 or 1600_._15_._peg_._390 or 1600_._15_._peg_._895).
- Glyceraldehyde3-phosphate ⇌ Glycerone-phosphate in the cytosol. D-glyceraldehyde-3-phosphate aldose-ketose-isomerase (EC 5.3.1.1), encoded by 1600_._15_._peg_._394 or 1600_._15_._peg_._482.
- H2O + Arbutin-6P → Quinol + beta-D-Glucose 6-phosphate in the cytosol. Arbutin 6-phosphate glucohydrolase (EC 3.2.1.86), encoded by (1600_._15_._peg_._1189 or 1600_._15_._peg_._1358 or 1600_._15_._peg_._1359 or 1600_._15_._peg_._199 or 1600_._15_._peg_._758) or (1600_._15_._peg_._1189 or 1600_._15_._peg_._1358 or 1600_._15_._peg_._1359 or 1600_._15_._peg_._199 or 1600_._15_._peg_._758).
- 2-Phospho-D-glycerate ⇌ 3-Phosphoglycerate in the cytosol. 2-Phospho-D-glycerate 2,3-phosphomutase (EC 5.4.2.1, 5.4.2.11, 5.4.2.12), encoded by 1600_._15_._peg_._133 or 1600_._15_._peg_._591 or 1600_._15_._peg_._834.
- NAD + Ethanol ⇌ NADH + H+ + Acetaldehyde in the cytosol. Ethanol:NAD+ oxidoreductase (EC 1.1.1.1, 1.1.1.71), encoded by 1600_._15_._peg_._763 or 1600_._15_._peg_._763.